# Aminopropylcadaverine Biosynthesis (SMP0472056)

Organism: Pseudobutyrivibrio ruminis AD2017
Category: Metabolite Pathway / Metabolic
Propagated by homology from SMP0002053

## Summary
Aminopropylcadaverine, a polyamine, is the final product of aminopropylcadaverine biosynthesis pathway. Polyamines are involved in protein synthesis, DNA and RNA related processes, as well as the facilitation of cell stress resistance and membrane integrity; therefore polyamines are essential for cell growth. In this pathway, L-lysine is produced by lysine biosynthesis, then lysine decarboxylase will convert L-lysine into cadaverine. In the final step, spermidine synthase will catalyze cadaverine and decarboxy-SAM to aminopropylcadaverine as well as 5'-Methylthioadenosine.